AGORA2 Eubacterium rectale ERR1022482: Fructose and mannose metabolism
Organism: Eubacterium rectale ERR1022482
6 reactions and 10 genes.

1. D-Fructose 1-Phosphate D-Glyceraldehyde-3-Phosphate-Lyase (FBA2), EC 4.1.2.13
   D-Fructose 1-phosphate <=> Dihydroxyacetone phosphate + D-Glyceraldehyde  (cytosol)
   Genes: ERR1022482.contigs.RAST.CDS.3354
   Rhea 30854; KEGG R02568; MetaNetX MNXR99460

2. Rhamnulose-1-phosphate aldolase (RMPA), EC 4.1.2.19
   L-Rhamnulose 1-phosphate <=> Dihydroxyacetone phosphate + (S)-lactaldehyde  (cytosol)
   Genes: ERR1022482.contigs.RAST.CDS.2917
   MetaNetX MNXR84117

3. Hexokinase (D-Fructose:ATP) (HEX7), EC 2.7.1.1, 2.7.1.4
   ATP + D-Fructose => ADP + D-Fructose 6-phosphate + H+  (cytosol)
   Genes: ERR1022482.contigs.RAST.CDS.493 or ERR1022482.contigs.RAST.CDS.1685 or ERR1022482.contigs.RAST.CDS.3024
   KEGG R00867; MetaNetX MNXR100614

4. Alpha-galactosidase (EC 3.2.1.22) (MANA4)
   H2O + mannotriose (beta-1,4) <=> D-Galactose + Melibiose  (cytosol)
   Genes: ERR1022482.contigs.RAST.CDS.3067 or ERR1022482.contigs.RAST.CDS.1714 or ERR1022482.contigs.RAST.CDS.1715
   MetaNetX MNXR79744

5. Phosphomannomutase (PMANM), EC 5.4.2.8
   D-Mannose 1-phosphate <=> D-Mannose 6-phosphate  (cytosol)
   Genes: ERR1022482.contigs.RAST.CDS.1800
   Rhea 11143; KEGG R01818; MetaNetX MNXR101729

6. rhamnulokinase (RMK), EC 2.7.1.5
   ATP + L-Rhamnulose => ADP + H+ + L-Rhamnulose 1-phosphate  (cytosol)
   Genes: ERR1022482.contigs.RAST.CDS.209
   MetaNetX MNXR4631